A KEGG organism pathway
Organism: Bacillus sp. R45 (Prokaryotes > Bacteria > Bacilli > Bacillus)
Genes are placed on KEGG's reference pathway by orthology. The organism may not use every step.
Only part of this genome's gene assignments is listed here.

[Reactions]
2-Dehydro-3-deoxy-D-arabino-heptonate 7-phosphate => 3-Dehydroquinate. 2-Dehydro-3-deoxy-D-arabino-heptonate 7-phosphate <=> 3-Dehydroquinate + Orthophosphate (R03083, EC 4.2.3.4). Catalysed by 3-dehydroquinate synthase: aroB (L3V45_10975).
Phenylpyruvate <=> L-Phenylalanine. L-Phenylalanine + 2-Oxoglutarate <=> Phenylpyruvate + L-Glutamate (R00694, EC 2.6.1.9). Catalysed by histidinol-phosphate aminotransferase: hisC (L3V45_10935).
3-(4-Hydroxyphenyl)pyruvate <=> L-Tyrosine. L-Tyrosine + 2-Oxoglutarate <=> 3-(4-Hydroxyphenyl)pyruvate + L-Glutamate (R00734, EC 2.6.1.9). Catalysed by histidinol-phosphate aminotransferase: hisC.

The pathway described above: Phenylalanine, tyrosine and tryptophan biosynthesis - Bacillus sp. R45
KEGG pathway bacx00400
Class: Metabolism > Amino acid metabolism
